Pathway: Carbon metabolism - Terrisporobacter mayombei
KEGG pathway tmy01200
Organism: Terrisporobacter mayombei (Prokaryotes > Bacteria > Clostridia > Terrisporobacter)
The steps and any description are KEGG's general ones. This genome's genes are matched to them by orthology.
Class: Pathway map

Glycolysis (Embden-Meyerhof pathway), glucose => pyruvate (module M00001, complete in this genome):
Step 1: alpha-D-Glucose => alpha-D-Glucose 6-phosphate. ATP + alpha-D-Glucose <=> ADP + alpha-D-Glucose 6-phosphate (R01786, EC 2.7.1.2). Catalysed by glucokinase: glcK (TEMA_37420).
Step 2: alpha-D-Glucose 6-phosphate <=> D-Fructose 6-phosphate (R13199, EC 5.3.1.9). Catalysed by glucose-6-phosphate isomerase: pgi (TEMA_33040).
Step 3: D-Fructose 6-phosphate => D-Fructose 1,6-bisphosphate. ATP + D-Fructose 6-phosphate <=> ADP + D-Fructose 1,6-bisphosphate (R00756, EC 2.7.1.11). Catalysed by 6-phosphofructokinase 1: pfkA (TEMA_32560).
Step 4: D-Fructose 1,6-bisphosphate <=> Glycerone phosphate + D-Glyceraldehyde 3-phosphate (R01068, EC 4.1.2.13). Catalysed by fructose-bisphosphate aldolase, class II: fba (TEMA_26760), ydjI (TEMA_36030).
Step 5: Glycerone phosphate <=> D-Glyceraldehyde 3-phosphate. D-Glyceraldehyde 3-phosphate <=> Glycerone phosphate (R01015, EC 5.3.1.1). Catalysed by triosephosphate isomerase (TIM): tpiA (TEMA_33880).
Step 6: D-Glyceraldehyde 3-phosphate <=> 3-Phospho-D-glyceroyl phosphate. D-Glyceraldehyde 3-phosphate + Orthophosphate + NAD+ <=> 3-Phospho-D-glyceroyl phosphate + NADH + H+ (R01061, EC 1.2.1.12, 1.2.1.59). Catalysed by glyceraldehyde 3-phosphate dehydrogenase (phosphorylating): gap_2 (TEMA_33860); glyceraldehyde-3-phosphate dehydrogenase (NAD(P)+) (phosphorylating): gap_1 (TEMA_15400). Alternatively: D-Glyceraldehyde 3-phosphate + Orthophosphate + NADP+ <=> 3-Phospho-D-glyceroyl phosphate + NADPH + H+ (R01063, EC 1.2.1.59). Catalysed by glyceraldehyde-3-phosphate dehydrogenase (NAD(P)+) (phosphorylating): gap_1.
Step 7: 3-Phospho-D-glyceroyl phosphate <=> 3-Phospho-D-glycerate. ATP + 3-Phospho-D-glycerate <=> ADP + 3-Phospho-D-glyceroyl phosphate (R01512, EC 2.7.2.3). Catalysed by phosphoglycerate kinase: pgk (TEMA_33870).
Step 8: 3-Phospho-D-glycerate <=> 2-Phospho-D-glycerate. 2-Phospho-D-glycerate <=> 3-Phospho-D-glycerate (R01518, EC 5.4.2.12). Catalysed by 2,3-bisphosphoglycerate-independent phosphoglycerate mutase: gpmI (TEMA_33890).
Step 9: 2-Phospho-D-glycerate <=> Phosphoenolpyruvate. 2-Phospho-D-glycerate <=> Phosphoenolpyruvate + H2O (R00658, EC 4.2.1.11). Catalysed by enolase 1/2/3: eno (TEMA_33900).
Step 10: Phosphoenolpyruvate => Pyruvate. ATP + Pyruvate <=> ADP + Phosphoenolpyruvate (R00200, EC 2.7.1.40). Catalysed by pyruvate kinase: pyk_1 (TEMA_32570), pyk_2 (TEMA_33910).

Reductive acetyl-CoA pathway (Wood-Ljungdahl pathway) (module M00377, complete in this genome):
Step 1: CO2 <=> CO. CO + H2O + 2 Oxidized ferredoxin <=> CO2 + 2 Reduced ferredoxin + 2 H+ (R07157, EC 1.2.7.4). Catalysed by anaerobic carbon-monoxide dehydrogenase iron sulfur subunit: padI (TEMA_00060); anaerobic carbon-monoxide dehydrogenase catalytic subunit: cooS (TEMA_00050), acsA (TEMA_26170).
Step 2: From the substrate of step 1: CO2 => Formate. CO2 + Hydrogen <=> Formate (R12754, EC 1.17.98.5). Catalysed by formate dehydrogenase (hydrogenase) / hydrogen-dependent carbon dioxide reductase: fdhF (TEMA_32470); iron hydrogenase HydA2: hndD_2 (TEMA_32450); FeS-containing electron transfer protein: hyfA_1 (TEMA_32440), hyfA_2 (TEMA_32460).
Step 3: Formate + Tetrahydrofolate => 10-Formyltetrahydrofolate. Tetrahydrofolate + Formate + ATP <=> ADP + Orthophosphate + 10-Formyltetrahydrofolate (R00943, EC 6.3.4.3). Catalysed by formate--tetrahydrofolate ligase: fhs_1 (TEMA_25020), fhs_2 (TEMA_26150).
Step 4: 10-Formyltetrahydrofolate => 5,10-Methenyltetrahydrofolate. 5,10-Methenyltetrahydrofolate + H2O <=> 10-Formyltetrahydrofolate + H+ (R01655, EC 3.5.4.9). Catalysed by methylenetetrahydrofolate dehydrogenase (NADP+) / methenyltetrahydrofolate cyclohydrolase: folD_1 (TEMA_25170), folD (TEMA_26130); methenyltetrahydrofolate cyclohydrolase: fchA_1 (TEMA_23000), fchA_2 (TEMA_26140).
Step 5: 5,10-Methenyltetrahydrofolate => 5,10-Methylenetetrahydrofolate. 5,10-Methylenetetrahydrofolate + NADP+ <=> 5,10-Methenyltetrahydrofolate + NADPH (R01220, EC 1.5.1.5). Catalysed by methylenetetrahydrofolate dehydrogenase (NADP+) / methenyltetrahydrofolate cyclohydrolase: folD_1, folD.
Step 6: 5,10-Methylenetetrahydrofolate => 5-Methyltetrahydrofolate. 5-Methyltetrahydrofolate + NAD+ <=> 5,10-Methylenetetrahydrofolate + NADH + H+ (R07168, EC 1.5.1.54). Catalysed by methylenetetrahydrofolate reductase (NADH): metF (TEMA_26110).
Step 7: CO + 5-Methyltetrahydrofolate => Tetrahydrofolate + Acetyl-CoA. 5-Methyltetrahydrofolate + Co(I) corrinoid protein + H+ <=> Methyl-Co(III) corrinoid protein + Tetrahydrofolate (R02289, EC 2.1.1.258). Catalysed by 5-methyltetrahydrofolate corrinoid/iron sulfur protein methyltransferase: acsE_1 (TEMA_10930), acsE (TEMA_26060). Then: Acetyl-CoA + Co(I) corrinoid protein + H+ <=> CO + Methyl-Co(III) corrinoid protein + CoA (R08433, EC 2.3.1.169). Catalysed by acetyl-CoA synthase: acsB (TEMA_26050). Alternatively: Tetrahydrofolate + Acetyl-CoA <=> 5-Methyltetrahydrofolate + CoA + CO (R10243, EC 2.1.1.258, 2.3.1.169). Catalysed by acetyl-CoA decarbonylase/synthase, CODH/ACS complex subunit delta: acsD (TEMA_26080); acetyl-CoA decarbonylase/synthase, CODH/ACS complex subunit gamma: acsC (TEMA_26070); acetyl-CoA synthase: acsB; 5-methyltetrahydrofolate corrinoid/iron sulfur protein methyltransferase: acsE_1, acsE.

Pentose phosphate pathway, non-oxidative phase, fructose-6P => ribose-5P (module M00007, complete in this genome):
Step 1: D-Fructose 6-phosphate + D-Glyceraldehyde 3-phosphate <=> D-Erythrose 4-phosphate + D-Xylulose 5-phosphate (R01067, EC 2.2.1.1). Catalysed by transketolase: aptB_1 (TEMA_28720), aptA_1 (TEMA_28730), aptA_2 (TEMA_32060), aptB_2 (TEMA_32070), aptA_3 (TEMA_35710), aptB_3 (TEMA_35720).
Step 2: D-Erythrose 4-phosphate + D-Fructose 6-phosphate <=> Sedoheptulose 7-phosphate + D-Glyceraldehyde 3-phosphate. Sedoheptulose 7-phosphate + D-Glyceraldehyde 3-phosphate <=> D-Erythrose 4-phosphate + D-Fructose 6-phosphate (R08575, EC 2.2.1.2). Catalysed by transaldolase: tal_1 (TEMA_16680), tal_2 (TEMA_28710).
Step 3: Sedoheptulose 7-phosphate + D-Glyceraldehyde 3-phosphate <=> D-Ribose 5-phosphate + D-Xylulose 5-phosphate (R01641, EC 2.2.1.1). Catalysed by transketolase: aptB_1, aptA_1, aptA_2, aptB_2, aptA_3, aptB_3.
Step 4: D-Xylulose 5-phosphate <=> D-Ribulose 5-phosphate. D-Ribulose 5-phosphate <=> D-Xylulose 5-phosphate (R01529, EC 5.1.3.1). Catalysed by ribulose-phosphate 3-epimerase: rpe (TEMA_19110).
Step 5: D-Ribulose 5-phosphate <=> D-Ribose 5-phosphate. D-Ribose 5-phosphate <=> D-Ribulose 5-phosphate (R01056, EC 5.3.1.6). Catalysed by ribose 5-phosphate isomerase B: ywlF (TEMA_31900).

Pyruvate oxidation, pyruvate => acetyl-CoA (module M00307, complete in this genome):
Step 1: Pyruvate + Thiamin diphosphate => 2-(alpha-Hydroxyethyl)thiamine diphosphate. Reaction R00014. No gene is listed for this step.
Step 2: 2-(alpha-Hydroxyethyl)thiamine diphosphate + Enzyme N6-(lipoyl)lysine => [Dihydrolipoyllysine-residue acetyltransferase] S-acetyldihydrolipoyllysine + Thiamin diphosphate. Reaction R03270. No gene is listed for this step.
Step 3: [Dihydrolipoyllysine-residue acetyltransferase] S-acetyldihydrolipoyllysine => Acetyl-CoA + Enzyme N6-(dihydrolipoyl)lysine. Reaction R02569. No gene is listed for this step.
- Alternative to steps 1-3: Pyruvate => Acetyl-CoA. Pyruvate + CoA + NAD+ <=> Acetyl-CoA + CO2 + NADH + H+ (R00209, EC 1.2.1.104). Catalysed by dihydrolipoyl dehydrogenase: lpdA (TEMA_26100). Alternatively: 2 Reduced ferredoxin + Acetyl-CoA + CO2 + 2 H+ <=> 2 Oxidized ferredoxin + Pyruvate + CoA (R01196, EC 1.2.7.1, 1.2.7.11). Catalysed by 2-oxoglutarate/2-oxoacid ferredoxin oxidoreductase subunit alpha: korA (TEMA_27820); 2-oxoglutarate/2-oxoacid ferredoxin oxidoreductase subunit beta: korB (TEMA_27810); pyruvate-ferredoxin/flavodoxin oxidoreductase: TEMA_40440. Alternatively: Pyruvate + CoA + Oxidized flavodoxin <=> Acetyl-CoA + CO2 + Reduced flavodoxin (R10866, EC 1.2.8.1). Catalysed by pyruvate-ferredoxin/flavodoxin oxidoreductase: TEMA_40440.
Step 4: Enzyme N6-(dihydrolipoyl)lysine => Enzyme N6-(lipoyl)lysine. Enzyme N6-(dihydrolipoyl)lysine + NAD+ <=> Enzyme N6-(lipoyl)lysine + NADH + H+ (R07618, EC 1.8.1.4). Catalysed by dihydrolipoyl dehydrogenase: lpdA.

Cysteine biosynthesis, serine => cysteine (module M00021, complete in this genome):
Step 1: L-Serine => O-Acetyl-L-serine. L-Serine + Acetyl-CoA <=> O-Acetyl-L-serine + CoA (R00586, EC 2.3.1.30). Catalysed by serine O-acetyltransferase: cysE (TEMA_14820).
Step 2: O-Acetyl-L-serine + Hydrogen sulfide => L-Cysteine. O-Acetyl-L-serine + Hydrogen sulfide <=> L-Cysteine + Acetate (R00897, EC 2.5.1.47). Catalysed by cysteine synthase: cysK (TEMA_14830).

Phosphate acetyltransferase-acetate kinase pathway, acetyl-CoA => acetate (module M00579, complete in this genome):
Step 1: Acetyl-CoA <=> Acetyl phosphate. Acetyl-CoA + Orthophosphate <=> CoA + Acetyl phosphate (R00230, EC 2.3.1.8). Catalysed by putative phosphotransacetylase: pduL_2 (TEMA_40420).
Step 2: Acetyl phosphate <=> Acetate. ATP + Acetate <=> ADP + Acetyl phosphate (R00315, EC 2.7.2.1). Catalysed by acetate kinase: ackA (TEMA_19000).

Reductive pentose phosphate cycle (Calvin cycle) (module M00165, partly present):
Step 1: CO2 + D-Ribulose 1,5-bisphosphate => 3-Phospho-D-glycerate. Reaction R00024. No gene is listed for this step.
Step 2: 3-Phospho-D-glycerate <=> 3-Phospho-D-glyceroyl phosphate. Reaction R01512 (pgk), as in step 7 of module M00001.
Step 3: 3-Phospho-D-glyceroyl phosphate <=> D-Glyceraldehyde 3-phosphate. Reaction R01061 (gap_2, gap_1), as in step 6 of module M00001. Alternatively: Reaction R01063 (gap_1), as in step 6 of module M00001.
Step 4: D-Glyceraldehyde 3-phosphate <=> Glycerone phosphate. Reaction R01015 (tpiA), as in step 5 of module M00001.
Step 5: D-Glyceraldehyde 3-phosphate + Glycerone phosphate <=> D-Fructose 1,6-bisphosphate. Reaction R01068 (fba, ydjI), as in step 4 of module M00001.
Step 6: D-Fructose 1,6-bisphosphate => D-Fructose 6-phosphate. D-Fructose 1,6-bisphosphate + H2O <=> D-Fructose 6-phosphate + Orthophosphate (R00762, EC 3.1.3.11). Catalysed by fructose-1,6-bisphosphatase II: glpX (TEMA_31810).
Step 7: D-Fructose 6-phosphate + D-Glyceraldehyde 3-phosphate <=> D-Erythrose 4-phosphate + D-Xylulose 5-phosphate. Reaction R01067 (aptB_1, aptA_1, aptA_2, aptB_2, aptA_3, aptB_3), as in step 1 of module M00007.
Step 8: D-Erythrose 4-phosphate + Glycerone phosphate => Sedoheptulose 1,7-bisphosphate. Sedoheptulose 1,7-bisphosphate <=> Glycerone phosphate + D-Erythrose 4-phosphate (R01829, EC 4.1.2.13). Catalysed by fructose-bisphosphate aldolase, class II: fba, ydjI.
Step 9: From the product of step 7: D-Erythrose 4-phosphate + D-Fructose 6-phosphate <=> Sedoheptulose 7-phosphate + D-Glyceraldehyde 3-phosphate. Reaction R08575 (tal_1, tal_2), as in step 2 of module M00007.
Step 10: From the product of step 8: Sedoheptulose 1,7-bisphosphate => Sedoheptulose 7-phosphate. Reaction R01845. No gene is listed for this step.
Step 11: Sedoheptulose 7-phosphate + D-Glyceraldehyde 3-phosphate <=> D-Ribose 5-phosphate + D-Xylulose 5-phosphate. Reaction R01641 (aptB_1, aptA_1, aptA_2, aptB_2, aptA_3, aptB_3), as in step 3 of module M00007.
Step 12: D-Ribose 5-phosphate <=> D-Ribulose 5-phosphate. Reaction R01056 (ywlF), as in step 5 of module M00007.
Step 13: From the product of step 11: D-Xylulose 5-phosphate <=> D-Ribulose 5-phosphate. Reaction R01529 (rpe), as in step 4 of module M00007.
Step 14: D-Ribulose 5-phosphate => D-Ribulose 1,5-bisphosphate. Reaction R01523. No gene is listed for this step.

Glycine cleavage system (module M00621, partly present):
Step 1: Glycine + Lipoylprotein <=> [Protein]-S8-aminomethyldihydrolipoyllysine + CO2 (R03425, EC 1.4.4.2). Catalysed by glycine cleavage system P protein (glycine dehydrogenase) subunit 1: gcvPA_1 (TEMA_13850), gcvPA_2 (TEMA_36200); glycine cleavage system P protein (glycine dehydrogenase) subunit 2: gcvPB_1 (TEMA_13840), gcvPB_2 (TEMA_36210).
Step 2: [Protein]-S8-aminomethyldihydrolipoyllysine + Tetrahydrofolate => Dihydrolipoylprotein + 5,10-Methylenetetrahydrofolate + Ammonia. Reaction R04125. No gene is listed for this step.
Step 3: Dihydrolipoylprotein => Lipoylprotein. Dihydrolipoylprotein + NAD+ <=> Lipoylprotein + NADH + H+ (R03815, EC 1.8.1.4). Catalysed by dihydrolipoyl dehydrogenase: lpdA.
Step 4: From the substrate of step 2: Glycine + Tetrahydrofolate => Ammonia + 5,10-Methylenetetrahydrofolate. Glycine + Tetrahydrofolate + NAD+ <=> 5,10-Methylenetetrahydrofolate + Ammonia + CO2 + NADH + H+ (R01221, EC 1.4.1.27). Catalysed by glycine cleavage system P protein (glycine dehydrogenase) subunit 1: gcvPA_1, gcvPA_2; glycine cleavage system P protein (glycine dehydrogenase) subunit 2: gcvPB_1, gcvPB_2; dihydrolipoyl dehydrogenase: lpdA; glycine cleavage system H protein: gcvH (TEMA_26040).

Serine biosynthesis, glycerate-3P => serine (module M00020, partly present):
Step 1: 3-Phospho-D-glycerate => 3-Phosphonooxypyruvate. 3-Phospho-D-glycerate + NAD+ <=> 3-Phosphonooxypyruvate + NADH + H+ (R01513, EC 1.1.1.95). Catalysed by D-3-phosphoglycerate dehydrogenase / 2-oxoglutarate reductase: yoaD (TEMA_03060), TEMA_37790.
Step 2: 3-Phosphonooxypyruvate => O-Phospho-L-serine. Reaction R04173. No gene is listed for this step.
Step 3: O-Phospho-L-serine => L-Serine. O-Phospho-L-serine + H2O <=> L-Serine + Orthophosphate (R00582, EC 3.1.3.3). Catalysed by phosphoserine phosphatase: pspA_1 (TEMA_10530).

Citrate cycle, first carbon oxidation, oxaloacetate => 2-oxoglutarate (module M00010, partly present):
Step 1: Oxaloacetate + Acetyl-CoA <=> Citrate. Reaction R00351. No gene is listed for this step.
Step 2: Citrate => Isocitrate. Citrate <=> cis-Aconitate + H2O (R01325, EC 4.2.1.3). Catalysed by aconitate hydratase A / 2-methylisocitrate dehydratase: leuC (TEMA_09000). Then: Isocitrate <=> cis-Aconitate + H2O (R01900, EC 4.2.1.3). Catalysed by aconitate hydratase A / 2-methylisocitrate dehydratase: leuC. Alternatively: Citrate <=> Isocitrate (R01324, EC 4.2.1.3). Catalysed by aconitate hydratase A / 2-methylisocitrate dehydratase: leuC.
Step 3: Isocitrate <=> 2-Oxoglutarate. Isocitrate + NAD+ <=> 2-Oxoglutarate + CO2 + NADH + H+ (R00709, EC 1.1.1.41). Catalysed by isocitrate dehydrogenase (NAD+): icd (TEMA_09010).

Propanoyl-CoA metabolism, propanoyl-CoA => succinyl-CoA (module M00741, partly present):
Step 1: Propanoyl-CoA => (S)-Methylmalonyl-CoA. Reaction R01859. No gene is listed for this step.
Step 2: (S)-Methylmalonyl-CoA => (R)-Methylmalonyl-CoA. (R)-Methylmalonyl-CoA <=> (S)-Methylmalonyl-CoA (R02765, EC 5.1.99.1). Catalysed by methylmalonyl-CoA/ethylmalonyl-CoA epimerase: epi (TEMA_35920).
Step 3: (R)-Methylmalonyl-CoA <=> Succinyl-CoA (R00833, EC 5.4.99.2). Catalysed by methylmalonyl-CoA mutase, N-terminal domain: scpA_2 (TEMA_35890); methylmalonyl-CoA mutase, C-terminal domain: mcm (TEMA_35900).

Further reactions:
- Acetyl-CoA => Malonyl-CoA. ATP + Acetyl-CoA + HCO3- <=> ADP + Orthophosphate + Malonyl-CoA (R00742, EC 6.4.1.2). Catalysed by acetyl-CoA carboxylase, biotin carboxylase subunit: accC (TEMA_19990), cfiB (TEMA_35220); acetyl-CoA carboxylase carboxyl transferase subunit alpha: accA (TEMA_35240); acetyl-CoA carboxylase carboxyl transferase subunit beta: accD (TEMA_35230); acetyl-CoA carboxylase biotin carboxyl carrier protein: accB (TEMA_20000), TEMA_35200.
- Fumarate <=> (S)-Malate. (S)-Malate <=> Fumarate + H2O (R01082, EC 4.2.1.2). Catalysed by fumarate hydratase subunit alpha: ttdA (TEMA_38620); fumarate hydratase subunit beta: ttdB (TEMA_38630).
- (2S)-Ethylmalonyl-CoA <=> (2R)-Ethylmalonyl-CoA (R09979, EC 5.1.99.1). Catalysed by methylmalonyl-CoA/ethylmalonyl-CoA epimerase: epi.
- Pyruvate => Phosphoenolpyruvate. ATP + Pyruvate + Orthophosphate <=> AMP + Phosphoenolpyruvate + Diphosphate (R00206, EC 2.7.9.1). Catalysed by pyruvate, orthophosphate dikinase: ppdK (TEMA_21640).
- Pyruvate => Oxaloacetate. ATP + Pyruvate + HCO3- <=> ADP + Orthophosphate + Oxaloacetate (R00344, EC 6.4.1.1). Catalysed by pyruvate carboxylase: pycA (TEMA_30190).
- Succinyl-CoA <=> 2-Oxoglutarate. 2 Reduced ferredoxin + Succinyl-CoA + CO2 + 2 H+ <=> 2 Oxidized ferredoxin + 2-Oxoglutarate + CoA (R01197, EC 1.2.7.11, 1.2.7.3). Catalysed by 2-oxoglutarate/2-oxoacid ferredoxin oxidoreductase subunit alpha: korA; 2-oxoglutarate/2-oxoacid ferredoxin oxidoreductase subunit beta: korB; 2-oxoglutarate ferredoxin oxidoreductase subunit delta: rsxB_4 (TEMA_27830); 2-oxoglutarate ferredoxin oxidoreductase subunit gamma: porC (TEMA_27800).
- Glycine => L-Serine. 5,10-Methylenetetrahydrofolate + Glycine + H2O <=> Tetrahydrofolate + L-Serine (R00945, EC 2.1.2.1). Catalysed by glycine hydroxymethyltransferase: glyA_1 (TEMA_20210), glyA_2 (TEMA_35330).
- (S)-Malate <=> Pyruvate. (S)-Malate + NAD+ <=> Pyruvate + CO2 + NADH + H+ (R00214, EC 1.1.1.38). Catalysed by malate dehydrogenase (oxaloacetate-decarboxylating): TEMA_28920, TEMA_38640.
- CO2 <=> Formylmethanofuran. Formylmethanofuran + 2 Oxidized ferredoxin + H2O <=> Methanofuran + 2 Reduced ferredoxin + CO2 + 2 H+ (R03015, EC 1.2.7.12). Catalysed by formylmethanofuran dehydrogenase subunit E: TEMA_15420, TEMA_15620, TEMA_35090.
- Acetyl-CoA => 5-Methyl-5,6,7,8-tetrahydromethanopterin. Acetyl-CoA + 5,6,7,8-Tetrahydromethanopterin <=> CoA + 5-Methyl-5,6,7,8-tetrahydromethanopterin + CO (R09096). Catalysed by acetyl-CoA decarbonylase/synthase, CODH/ACS complex subunit delta: acsD; acetyl-CoA decarbonylase/synthase, CODH/ACS complex subunit gamma: acsC.
- Dimethylamine => 2-(Methylthio)ethanesulfonate. Dimethylamine + Coenzyme M <=> 2-(Methylthio)ethanesulfonate + Methylamine (R09999, EC 2.1.1.247, 2.1.1.249). Catalysed by dimethylamine corrinoid protein: metH_1 (TEMA_05940).
- CO => Acetyl-CoA. Acetyl-CoA + Tetrahydrosarcinapterin <=> CoA + 5-Methyl-H4SPT + CO (R10219). Catalysed by acetyl-CoA decarbonylase/synthase, CODH/ACS complex subunit delta: acsD; acetyl-CoA decarbonylase/synthase, CODH/ACS complex subunit gamma: acsC.
- D-Ribose 5-phosphate <=> 5-Phospho-alpha-D-ribose 1-diphosphate. ATP + D-Ribose 5-phosphate <=> AMP + 5-Phospho-alpha-D-ribose 1-diphosphate (R01049, EC 2.7.6.1). Catalysed by ribose-phosphate pyrophosphokinase: prs (TEMA_31620).
- L-Glutamate => L-threo-3-Methylaspartate. L-threo-3-Methylaspartate <=> L-Glutamate (R00262, EC 5.4.99.1). Catalysed by methylaspartate mutase sigma subunit: glmS_1 (TEMA_08750); methylaspartate mutase epsilon subunit: glmE (TEMA_08770).
- L-threo-3-Methylaspartate => Mesaconate. L-threo-3-Methylaspartate <=> Mesaconate + Ammonia (R03696, EC 4.3.1.2). Catalysed by methylaspartate ammonia-lyase: TEMA_08780.
- Succinyl-CoA <=> Succinate. Succinyl-CoA + Acetate <=> Acetyl-CoA + Succinate (R10343, EC 2.8.3.18). Catalysed by succinyl-CoA:acetate CoA-transferase: cat1 (TEMA_35880).
- (Z)-But-2-ene-1,2,3-tricarboxylate <=> (2S,3R)-3-Hydroxybutane-1,2,3-tricarboxylate. (2S,3R)-3-Hydroxybutane-1,2,3-tricarboxylate <=> (Z)-But-2-ene-1,2,3-tricarboxylate + H2O (R04425, EC 4.2.1.99). Catalysed by aconitate hydratase A / 2-methylisocitrate dehydratase: leuC.
- Succinate semialdehyde <=> 4-Hydroxybutanoic acid. 4-Hydroxybutanoic acid + NAD+ <=> Succinate semialdehyde + NADH + H+ (R01644, EC 1.1.1.61). Catalysed by 4-hydroxybutyrate dehydrogenase: adh1 (TEMA_32180).
- 2-Oxoglutarate => Succinyl-CoA. 2-Oxoglutarate + CoA + NAD+ <=> Succinyl-CoA + CO2 + NADH + H+ (R08549, EC 1.2.1.105). Catalysed by dihydrolipoyl dehydrogenase: lpdA.
- alpha-D-Glucose 6-phosphate <=> beta-D-Fructose 6-phosphate (R02740, EC 5.3.1.9). Catalysed by glucose-6-phosphate isomerase: pgi.
- L-Serine => Ammonia + Pyruvate. L-Serine <=> Pyruvate + Ammonia (R00220, EC 4.3.1.17, 4.3.1.19). Catalysed by L-serine dehydratase: sdaA (TEMA_33530); threonine dehydratase: tdcB_1 (TEMA_10850), tdcB_2 (TEMA_24940).
- Formylmethanofuran => Formate. Formylmethanofuran + H2O <=> Formate + Methanofuran (R08060, EC 1.2.7.12). Catalysed by formylmethanofuran dehydrogenase subunit E: TEMA_15420, TEMA_15620, TEMA_35090.
- Formate => CO2. Formate + NAD+ <=> H+ + CO2 + NADH (R00519, EC 1.17.1.9). Catalysed by formate dehydrogenase major subunit: napA (TEMA_09330).

Modules complete in this genome:
- Cysteine biosynthesis, serine => cysteine (M00021)
- Glycolysis, core module involving three-carbon compounds (M00002)
- PRPP biosynthesis, ribose-5P => PRPP (M00005)
- Glycolysis (Embden-Meyerhof pathway), glucose => pyruvate (M00001)
- Reductive acetyl-CoA pathway (Wood-Ljungdahl pathway) (M00377)
- Pentose phosphate pathway, non-oxidative phase, fructose-6P => ribose-5P (M00007)
- Phosphate acetyltransferase-acetate kinase pathway, acetyl-CoA => acetate (M00579)
- Pyruvate oxidation, pyruvate => acetyl-CoA (M00307)
